Peptidoglycan biosynthesis in Lactobacillus amylovorus (strain GRL 1118)
Subsystem of Path2Models BMID000000142174, a genome-scale metabolic model of Lactobacillus amylovorus (strain GRL 1118). It holds 13 reactions and 10 genes.
The model assigns no subsystems; reactions are grouped by the KEGG pathway of their KEGG reaction, so a group may be only a fragment of its pathway. Arrows are two-way because the pipeline did not curate directions.

reaction | equation | compartment | EC | gene rule | PMID
UDP-N-acetylmuramoyl-L-alanyl-D-glutamyl-meso-2,6-diaminoheptanedioate:D-alanyl-D-alanine ligase(ADP-forming) | H(+) + UDP-N-acetylmuramoyl-L-alanyl-D-glutamyl-6-carboxy-L-lysyl-D-alanyl-D-alanine + ADP + phosphate ⇌ UDP-N-acetylmuramoyl-L-alanyl-D-gamma-glutamyl-meso-2,6-diaminoheptanedioate(4-) + ATP + D-alanyl-D-alanine | intracellular | 6.3.2.10, 6.3.2.15 | LAB52_RS01280 [LAB52_01310] | -
D-alanine:D-alanine ligase (ADP-forming) | H(+) + D-alanyl-D-alanine + ADP + phosphate ⇌ 2 D-alanine zwitterion + ATP | intracellular | 6.3.2.4 | LAB52_RS00695 [LAB52_00715] | -
UDP-N-acetylmuramoyl-L-alanyl-D-glutamyl-L-lysine:alanyl-D-alanine ligase (ADP-forming) | H(+) + ADP + UDP-N-acetyl-alpha-D-muramoyl-L-alanyl-gamma-D-glutamyl-L-lysyl-D-alanyl-D-alanine + phosphate ⇌ ATP + D-alanyl-D-alanine + UDP-N-acetylmuramoyl-L-alanyl-D-gamma-glutamyl-L-lysine(3-) | intracellular | 6.3.2.10 | LAB52_RS01280 [LAB52_01310] | -
UDP-N-acetylmuramoyl-L-alanyl-D-glutamate:(L)-meso-2,6-diaminoheptanedioate gamma-ligase (ADP-forming) | H(+) + UDP-N-acetylmuramoyl-L-alanyl-D-gamma-glutamyl-meso-2,6-diaminoheptanedioate(4-) + ADP + phosphate ⇌ ATP + meso-2,6-diaminopimelic acid dizwitterion + UDP-N-acetylmuramoyl-L-alanyl-D-glutamate(4-) | intracellular | 6.3.2.13 | LAB52_RS03905 [LAB52_03785] or LAB52_RS08795 [LAB52_08960] | -
UDP-N-acetylmuramoyl-L-alanine:D-glutamate ligase(ADP-forming) | H(+) + ADP + phosphate + UDP-N-acetylmuramoyl-L-alanyl-D-glutamate(4-) ⇌ UDP-N-acetylmuramoyl-L-alaninate(3-) + ATP + D-glutamate | intracellular | 6.3.2.9 | murD [LAB52_04025] | -
UDP-N-acetylmuramate:L-alanine ligase (ADP-forming) | H(+) + UDP-N-acetylmuramoyl-L-alaninate(3-) + ADP + phosphate ⇌ ATP + L-alanine zwitterion + UDP-N-acetyl-alpha-D-muramate | intracellular | 6.3.2.8 | murC [LAB52_07910] | -
UDP-N-acetylmuramate:NADP+ oxidoreductase | H(+) + NADH(2-) + UDP-N-acetyl-3-O-(1-carboxylatovinyl)-alpha-D-glucosamine ⇌ UDP-N-acetyl-alpha-D-muramate + NAD(+) | intracellular | 1.1.1.158 | murB [LAB52_03500] | -
UDP-N-acetylmuramate:NADP+ oxidoreductase | H(+) + UDP-N-acetyl-3-O-(1-carboxylatovinyl)-alpha-D-glucosamine + NADPH ⇌ NADP(+) + UDP-N-acetyl-alpha-D-muramate | intracellular | 1.1.1.158 | murB [LAB52_03500] | -
UDP-N-acetyl-D-glucosamine:N-acetyl-alpha-D-muramyl(oyl-L-Ala-gamma-D-Glu-L-Lys-D-Ala-D-Ala)-diphosphoundecaprenol 4-beta-N-acetylglucosaminlytransferase | H(+) + undecaprenyldiphosphonato-N-acetyl-(N-acetylglucosaminyl)muramoyl-L-alanyl-gamma-D-glutamyl-L-lysyl-D-alanyl-D-alanine + UDP ⇌ undecaprenyldiphosphonato-N-acetylmuramoyl-L-alanyl-D-gamma-glutamyl-L-lysyl-D-alanyl-D-alanine + UDP-N-acetyl-alpha-D-glucosamine(2-) | intracellular | 2.4.1.227 | murG [LAB52_04030] | -
UDPMurAc(oyl-L-Ala-D-gamma-Glu-L-Lys-D-Ala-D-Ala):undecaprenyl-phosphate phospho-N-acetylmuramoyl-pentapeptide-transferase | undecaprenyldiphosphonato-N-acetylmuramoyl-L-alanyl-D-gamma-glutamyl-L-lysyl-D-alanyl-D-alanine + UMP(2-) ⇌ UDP-N-acetyl-alpha-D-muramoyl-L-alanyl-gamma-D-glutamyl-L-lysyl-D-alanyl-D-alanine + ditrans,octacis-undecaprenyl phosphate | intracellular | 2.7.8.13 | mraY [LAB52_04020] | -
UDP-N-acetylmuramoyl-L-alanyl-gamma-D-glutamyl-meso-2,6-diaminopimeloyl-D-alanyl-D-alanine:undecaprenyl-phosphate phospho-N-acetylmuramoyl-pentapeptide-transferase | UDP-N-acetylmuramoyl-L-alanyl-D-glutamyl-6-carboxy-L-lysyl-D-alanyl-D-alanine + ditrans,octacis-undecaprenyl phosphate ⇌ N-acetylmuramoyl-L-alanyl-D-glutamyl-meso-2,6-diaminopimelyl-D-alanyl-D-alanine-diphosphoundecaprenol + UMP(2-) | intracellular | 2.7.8.13 | mraY [LAB52_04020] | -
UDP-N-acetyl-D-glucosamine:undecaprenyl-diphospho-N-acetylmuramoyl-L-alanyl-gamma-D-glutamyl-meso-2,6-diaminopimeloyl-D-alanyl-D-alanine 4-beta-N-acetylglucosaminlytransferase | H(+) + N-acetylmuramoyl-L-alanyl-D-glutamyl-meso-2,6-diaminopimelyl-D-alanyl-D-alanine-diphosphoundecaprenyl-N-acetylglucosamine + UDP ⇌ N-acetylmuramoyl-L-alanyl-D-glutamyl-meso-2,6-diaminopimelyl-D-alanyl-D-alanine-diphosphoundecaprenol + UDP-N-acetyl-alpha-D-glucosamine(2-) | intracellular | 2.4.1.227 | murG [LAB52_04030] | -
Phosphoenolpyruvate:UDP-N-acetyl-D-glucosamine 1-carboxyvinyl-transferase | UDP-N-acetyl-alpha-D-glucosamine(2-) + phosphoenolpyruvate ⇌ UDP-N-acetyl-3-O-(1-carboxylatovinyl)-alpha-D-glucosamine + phosphate | intracellular | 2.5.1.7 | LAB52_RS01180 [LAB52_01205] | -